One subsystem of Path2Models BMID000000142670, a genome-scale metabolic model of Blattabacterium sp. (Blaberus giganteus): 1 reaction and 1 gene.
The model assigns no subsystems; reactions are grouped by the KEGG pathway of their KEGG reaction, so a group may be only a fragment of its pathway. Arrows are two-way because the pipeline did not curate directions.

1. dTTP:alpha-D-glucose-1-phosphate thymidylyltransferase, EC 2.7.7.24, 2.7.7.33
   H(+) + diphosphate(3-) + dTDP-alpha-D-glucose <=> H(+) + dTTP(3-) + alpha-D-glucose 1-phosphate(2-)  (intracellular)
   Genes: BGIGA_036

Subsystem: Polyketide sugar unit biosynthesis